Limosilactobacillus_vaginalis_MAG_02__testmultiplegenomes.RAST.fbamodel (TheMEMOLab/SalmonMicrobialGenomeAtlas_SMGA): Pyrimidine metabolism
Organism: Limosilactobacillus vaginalis
34 reactions and 22 genes.
The model file names no subsystems; reactions are grouped by the subsystem or pathway that their identifiers have in BiGG, VMH, KEGG or MetaCyc, so a group may be only a fragment of its pathway.

reaction | equation | compartment | EC | gene rule | PMID
rxn00107_c0: ATP 2 deoxy 5 hydroxymethylcytidine 5 diphosphate phosphotransferase | ATP + 2'-Deoxy-5-hydroxymethylcytidine-5'-diphosphate → ADP + 2'-Deoxy-5-hydroxymethylcytidine-5'-triphosphate | cytosol_0 | 2.7.4.6 | Limosilactobacillus_vaginalis_MAG_02__testmultiplegenomes.RAST.CDS.877 | -
rxn01218_c0: 2'-Deoxycytidine 5'-monophosphate phosphohydrolase | H2O + dCMP → Phosphate + Deoxycytidine | cytosol_0 | 3.1.3.-, 3.1.3.5 | Limosilactobacillus_vaginalis_MAG_02__testmultiplegenomes.RAST.CDS.692 or Limosilactobacillus_vaginalis_MAG_02__testmultiplegenomes.RAST.CDS.905 | -
rxn00710_c0: orotidine 5 phosphate carboxy lyase UMP forming | H+ + Orotidylic acid → CO2 + UMP | cytosol_0 | 4.1.1.23 | Limosilactobacillus_vaginalis_MAG_02__testmultiplegenomes.RAST.CDS.1023 | -
rxn00708_c0: Uridine 5'-monophosphate phosphohydrolase | H2O + UMP → Phosphate + Uridine | cytosol_0 | 3.1.3.5 | Limosilactobacillus_vaginalis_MAG_02__testmultiplegenomes.RAST.CDS.905 or Limosilactobacillus_vaginalis_MAG_02__testmultiplegenomes.RAST.CDS.692 | -
rxn00797_c0: Uridine ribohydrolase | H2O + Uridine ⇌ Uracil + D-Ribose | cytosol_0 | 3.2.2.3, 3.2.2.8 | Limosilactobacillus_vaginalis_MAG_02__testmultiplegenomes.RAST.CDS.303 | -
rxn00719_c0: 5,6-Dihydrouracil:NAD+ oxidoreductase | NAD + Hydrouracil ⇌ NADH + H+ + Uracil | cytosol_0 | 1.3.1.1 | Limosilactobacillus_vaginalis_MAG_02__testmultiplegenomes.RAST.CDS.126 | -
rxn00711_c0: UMP diphosphate phospho alpha D ribosyltransferase | Uracil + PRPP → PPi + H+ + UMP | cytosol_0 | 2.4.2.9 | Limosilactobacillus_vaginalis_MAG_02__testmultiplegenomes.RAST.CDS.675 and Limosilactobacillus_vaginalis_MAG_02__testmultiplegenomes.RAST.CDS.1022 | -
rxn00119_c0: ATP UMP phosphotransferase | ATP + H+ + UMP ⇌ ADP + UDP | cytosol_0 | 2.7.4.14, 2.7.4.22, 2.7.4.4 | Limosilactobacillus_vaginalis_MAG_02__testmultiplegenomes.RAST.CDS.502 | -
rxn01541_c0: Cytidine ribohydrolase | H2O + Cytidine ⇌ D-Ribose + Cytosine | cytosol_0 | 3.2.2.3, 3.2.2.8 | Limosilactobacillus_vaginalis_MAG_02__testmultiplegenomes.RAST.CDS.303 | -
rxn00717_c0: Cytosine aminohydrolase | H2O + H+ + Cytosine → NH3 + Uracil | cytosol_0 | 3.5.4.1 | Limosilactobacillus_vaginalis_MAG_02__testmultiplegenomes.RAST.CDS.272 | -
rxn00712_c0: UTP:uridine 5'-phosphotransferase | Uridine + UTP → UDP + H+ + UMP | cytosol_0 | 2.7.1.48 | unknown gene | -
rxn00363_c0: Cytidine-5'-monophosphate phosphohydrolase | H2O + CMP → Phosphate + Cytidine | cytosol_0 | 3.1.3.5, 3.1.3.91 | Limosilactobacillus_vaginalis_MAG_02__testmultiplegenomes.RAST.CDS.905 or Limosilactobacillus_vaginalis_MAG_02__testmultiplegenomes.RAST.CDS.692 | -
rxn01025_c0: 5-Methylcytosine aminohydrolase | H2O + H+ + 5-Methylcytosine → NH3 + Thymine | cytosol_0 | 3.5.4.1 | Limosilactobacillus_vaginalis_MAG_02__testmultiplegenomes.RAST.CDS.272 | -
rxn00414_c0: hydrogen carbonate L glutamine amido ligase ADP forming carbamate phosphorylating | H2O + 2 ATP + L-Glutamine + H2CO3 → 2 ADP + Phosphate + L-Glutamate + 2 H+ + Carbamoylphosphate | cytosol_0 | 6.3.5.5 | Limosilactobacillus_vaginalis_MAG_02__testmultiplegenomes.RAST.CDS.658 and (Limosilactobacillus_vaginalis_MAG_02__testmultiplegenomes.RAST.CDS.268 or Limosilactobacillus_vaginalis_MAG_02__testmultiplegenomes.RAST.CDS.659) | -
rxn01361_c0: S dihydroorotate NAD plus oxidoreductase | NAD + S-Dihydroorotate ⇌ NADH + H+ + Orotate | cytosol_0 | 1.3.1.14, 1.3.3.2 | Limosilactobacillus_vaginalis_MAG_02__testmultiplegenomes.RAST.CDS.366 | -
rxn00409_c0: ATP CDP phosphotransferase | ATP + CDP ⇌ ADP + CTP | cytosol_0 | 2.7.4.6 | Limosilactobacillus_vaginalis_MAG_02__testmultiplegenomes.RAST.CDS.877 | -
rxn05235_c0: 2 Deoxyuridine 5 triphosphate oxydized thioredoxin 2 oxidoreductase | CTP + trdrd → H2O + dCTP + trdox | cytosol_0 | 1.17.4.2 | Limosilactobacillus_vaginalis_MAG_02__testmultiplegenomes.RAST.CDS.21 | -
rxn01673_c0: ATP dCDP phosphotransferase | ATP + dCDP ⇌ ADP + dCTP | cytosol_0 | 2.7.4.6 | Limosilactobacillus_vaginalis_MAG_02__testmultiplegenomes.RAST.CDS.877 | -
rxn05289_c0: NADPH oxidized thioredoxin oxidoreductase | NADPH + H+ + trdox ⇌ NADP + trdrd | cytosol_0 | 1.6.4.5, 1.8.1.9 | Limosilactobacillus_vaginalis_MAG_02__testmultiplegenomes.RAST.CDS.790 | -
rxn05236_c0: 2 Deoxyuridine 5 triphosphate oxydized thioredoxin 2 oxidoreductase | UTP + trdrd → H2O + dUTP + trdox | cytosol_0 | 1.17.4.2 | Limosilactobacillus_vaginalis_MAG_02__testmultiplegenomes.RAST.CDS.21 | -
rxn01678_c0: ATP dUDP phosphotransferase | ATP + dUDP ⇌ ADP + dUTP | cytosol_0 | 2.7.4.6 | Limosilactobacillus_vaginalis_MAG_02__testmultiplegenomes.RAST.CDS.877 | -
rxn01519_c0: dUTP nucleotidohydrolase | H2O + dUTP → PPi + 2 H+ + dUMP | cytosol_0 | 3.6.1.19, 3.6.1.23 | Limosilactobacillus_vaginalis_MAG_02__testmultiplegenomes.RAST.CDS.1192 | -
rxn01517_c0: ATP dUMP phosphotransferase | ATP + H+ + dUMP ⇌ ADP + dUDP | cytosol_0 | 2.7.4.4, 2.7.4.9 | Limosilactobacillus_vaginalis_MAG_02__testmultiplegenomes.RAST.CDS.1099 | -
rxn01521_c0: 2 Deoxyuridine 5 monophosphate phosphohydrolase | H2O + dUMP → Phosphate + Deoxyuridine | cytosol_0 | 3.1.3.5 | Limosilactobacillus_vaginalis_MAG_02__testmultiplegenomes.RAST.CDS.905 or Limosilactobacillus_vaginalis_MAG_02__testmultiplegenomes.RAST.CDS.692 | -
rxn01518_c0: ATP:deoxyuridine 5'-phosphotransferase | ATP + Deoxyuridine → ADP + H+ + dUMP | cytosol_0 | 2.7.1.21 | Limosilactobacillus_vaginalis_MAG_02__testmultiplegenomes.RAST.CDS.952 | -
rxn06076_c0: 2'-Deoxycytidine diphosphate:oxidized-thioredoxin 2'-oxidoreductase | CDP + trdrd → H2O + dCDP + trdox | cytosol_0 | 1.17.4.1 | Limosilactobacillus_vaginalis_MAG_02__testmultiplegenomes.RAST.CDS.243 and Limosilactobacillus_vaginalis_MAG_02__testmultiplegenomes.RAST.CDS.242 | -
rxn06075_c0: 2 Deoxyuridine 5 diphosphate oxidized thioredoxin 2 oxidoreductase | UDP + trdrd → H2O + dUDP + trdox | cytosol_0 | 1.17.4.1 | Limosilactobacillus_vaginalis_MAG_02__testmultiplegenomes.RAST.CDS.243 and Limosilactobacillus_vaginalis_MAG_02__testmultiplegenomes.RAST.CDS.242 | -
rxn00117_c0: ATP UDP phosphotransferase | ATP + UDP ⇌ ADP + UTP | cytosol_0 | 2.7.4.6 | Limosilactobacillus_vaginalis_MAG_02__testmultiplegenomes.RAST.CDS.877 | -
rxn00412_c0: UTP L glutamine amido ligase ADP forming | H2O + ATP + L-Glutamine + UTP → ADP + Phosphate + L-Glutamate + CTP + 2 H+ | cytosol_0 | 6.3.4.2 | Limosilactobacillus_vaginalis_MAG_02__testmultiplegenomes.RAST.CDS.1002 | -
rxn00410_c0: UTP:ammonia ligase(ADP-forming) | ATP + NH3 + UTP → ADP + Phosphate + CTP + 2 H+ | cytosol_0 | 6.3.4.2 | Limosilactobacillus_vaginalis_MAG_02__testmultiplegenomes.RAST.CDS.1002 | -
rxn01145_c0: Thymidylate 5'-phosphohydrolase | H2O + dTMP → Phosphate + Thymidine | cytosol_0 | 3.1.3.35, 3.1.3.5 | Limosilactobacillus_vaginalis_MAG_02__testmultiplegenomes.RAST.CDS.905 or Limosilactobacillus_vaginalis_MAG_02__testmultiplegenomes.RAST.CDS.692 | -
rxn01143_c0: ATP:thymidine 5'-phosphotransferase | ATP + Thymidine → ADP + H+ + dTMP | cytosol_0 | 2.7.1.21 | Limosilactobacillus_vaginalis_MAG_02__testmultiplegenomes.RAST.CDS.952 | -
rxn01513_c0: ATP:dTMP phosphotransferase | ATP + H+ + dTMP ⇌ ADP + dTDP | cytosol_0 | 2.7.4.12, 2.7.4.13, 2.7.4.9 | Limosilactobacillus_vaginalis_MAG_02__testmultiplegenomes.RAST.CDS.1099 | -
rxn01512_c0: ATP dTDP phosphotransferase | ATP + dTDP ⇌ ADP + TTP | cytosol_0 | 2.7.4.6 | Limosilactobacillus_vaginalis_MAG_02__testmultiplegenomes.RAST.CDS.877 | -